Burkholderia cepacia R1808 SEED model (ModelSEED/ProjectNotebooks): Biotin biosynthesis
Organism: Burkholderia cepacia
4 reactions and 5 genes.

1. 6-Carboxyhexanoyl-CoA:L-alanine C-carboxyhexanoyltransferase, EC 2.3.1.47
   L-Alanine + H+ + Pimeloyl-CoA → CoA + CO2 + 8-Amino-7-oxononanoate  (cytosol)
   Genes: peg.946

2. S-Adenosyl-L-methionine:8-amino-7-oxononanoate aminotransferase, EC 2.6.1.62
   S-Adenosyl-L-methionine + 8-Amino-7-oxononanoate ⇌ 7-8-Diaminononanoate + S-Adenosyl-4-methylthio-2-oxobutanoate  (cytosol)
   Genes: peg.4876 or peg.944

3. 7,8-Diaminononanoate:carbon-dioxide cyclo-ligase, EC 6.3.3.3
   ATP + CO2 + 7-8-Diaminononanoate → ADP + Phosphate + 3 H+ + Dethiobiotin  (cytosol)
   Genes: peg.947

4. Biotin:CoA ligase (AMP-forming), EC 6.2.1.11
   PPi + Biotinyl-5-AMP → ATP + H+ + BIOT  (cytosol)
   Genes: peg.4093

Genes: peg.946, peg.4093, peg.947, peg.4876, peg.944